Nitrogen metabolism in Rhodotorula toruloides NP11
Subsystem of Rhodosporidium toruloides-GEM_v1.3.0 (ranaabarghout/kinGEMs), a genome-scale metabolic model of Rhodotorula toruloides NP11. It holds 7 reactions and 6 genes.
The model file names no subsystems; reactions are grouped by the subsystem or pathway that their identifiers have in BiGG, VMH, KEGG or MetaCyc, so a group may be only a fragment of its pathway.

1. bicarbonate formation
   carbon dioxide + H2O => bicarbonate + H+  (cytoplasm)
   Genes: RHTO_04980
   Note: Included by getModelFromHomology

2. nitric oxide, NADPH2:oxygen oxidoreductase, EC 1.14.12.17
   NADH + 2 oxygen + 2 nitric oxide => H+ + NAD + 2 nitrate  (cytoplasm)
   Genes: RHTO_04872
   Note: Included by getModelFromHomology

3. Flavohemoprotein (EC 1.14.12.17) (Flavohemoglobin) (Hemoglobin-like protein) (Nitric oxide dioxygenase) (NO oxygenase) (NOD)
   NADPH + 2 oxygen + 2 nitric oxide => H+ + NADP(+) + 2 nitrate  (cytoplasm)
   Genes: RHTO_04872
   Note: Included by getModelFromHomology

4. glutamate dehydrogenase (NAD), EC 1.4.1.2
   H2O + L-glutamate + NAD => 2-oxoglutarate + ammonium + H+ + NADH  (cytoplasm)
   Genes: RHTO_07718
   Note: Included by getModelFromHomology

5. glutamate dehydrogenase (NADP), EC 1.4.1.4
   2-oxoglutarate + ammonium + H+ + NADPH => H2O + L-glutamate + NADP(+)  (cytoplasm)
   Genes: RHTO_04650
   Note: Included by getModelFromHomology

6. glutamine synthetase, EC 6.3.1.2
   ammonium + ATP + L-glutamate => ADP + H+ + L-glutamine + phosphate  (cytoplasm)
   Genes: RHTO_00673
   Note: Included by getModelFromHomology

7. glutamate synthase (NADH2), EC 1.4.1.14
   2-oxoglutarate + H+ + L-glutamine + NADH => 2 L-glutamate + NAD  (cytoplasm)
   Genes: RHTO_00025
   Note: Included by getModelFromHomology